1041522.3 (emmamglass/ProbioticsAndWomensHealth): Styrene degradation
Organism: Mycobacterium colombiense CECT 3035
6 reactions and 12 genes.
The model file names no subsystems; reactions are grouped by the subsystem or pathway that their identifiers have in BiGG, VMH, KEGG or MetaCyc, so a group may be only a fragment of its pathway.
Gene identifiers with a prefix, such as shy:SHJG_0832, appear to be sequence matches in KEGG and can belong to other species.

1. 2-phenylacetamide hydro-lyase (nitrile-forming) (rxn07644_c), EC 4.2.1.84
   Benzyl cyanide + H2O <=> 2-Phenylacetamide  (cytosol)
   Genes: shy:SHJG_0832 or hdi:HDIA_2651

2. Nitrile hydratase (rxn31933_c), EC 4.2.1.84
   Vinyl cyanide + H2O <=> Acrylamide  (cytosol)
   Genes: shy:SHJG_0832 or hdi:HDIA_2651

3. Acrylamidase (rxn38278_c), EC 3.5.1.4
   Acrylamide + H2O => Acrylate + NH3  (cytosol)
   Genes: mao:MAP4_3284 or lagg:B0E33_10030 or mchi:AN480_18915 or mav:MAV_2032 or mchi:AN480_07575

4. rxn03799 (rxn03799_c), EC 2.8.3.12
   Acetyl-CoA + Acrylate <=> Acetate + Acrylyl-CoA  (cytosol)
   Genes: sini:GT972_08450 or myo:OEM_05250

5. rxn03704 (rxn03704_c), EC 1.13.11.2
   3-Vinylcatechol + O2 => H+ + 2-Hydroxy-6-oxoocta-2,4,7-trienoate  (cytosol)
   Genes: pna:Pnap_0614

6. 2-Hydroxy-6-oxoocta-2,4,7-trienoate formylhydrolase (rxn03663_c), EC 3.7.1.9
   2-Hydroxy-6-oxoocta-2,4,7-trienoate + H2O => H+ + Acrylate + Oxopent-4-enoate  (cytosol)
   Genes: pat:Patl_0074 or mid:MIP_01280